Unassigned in Bacteroides xylanisolvens XB1A
Subsystem of AGORA 1.03 Bacteroides xylanisolvens XB1A, a genome-scale metabolic model of Bacteroides xylanisolvens XB1A. It holds 4 reactions and 6 genes.

1. Oxaloacetate Decarboxylase, EC 1.1.1.38, 1.1.1.40, 4.1.1.3
   H+ + Oxaloacetate → CO2 + pyruvate  (cytosol)
   Genes: 657309.4.peg.3677 or (657309.4.peg.3689 and 657309.4.peg.3690 and 657309.4.peg.3691)

2. ATP:(R)-Glycerate 3-Phosphotransferase Ec:2.7.1.31
   ATP + D-glycerate → 3-Phospho-D-glycerate + ADP + H+  (cytosol)
   Genes: 657309.4.peg.734

3. Isocitrate:NADP+ Oxidoreductase (Decarboxylating) Ec:1.1.1.42
   Isocitrate + NADP+ ⇌ oxalatosuccinate(3-) + H+ + NADPH  (cytosol)
   Genes: 657309.4.peg.4810

4. Oxalosuccinate:NADP+ Oxidoreductase (Decarboxylating) Ec:1.1.1.42
   oxalatosuccinate(3-) + H+ → 2-Oxoglutarate + CO2  (cytosol)
   Genes: 657309.4.peg.4810

Genes: 657309.4.peg.3677, 657309.4.peg.3689, 657309.4.peg.3690, 657309.4.peg.3691, 657309.4.peg.4810, 657309.4.peg.734